modelPP_BGL (edkerk/pcSecYeastSpecies): Transport (part 28 of 29)
Organism: Komagataella phaffii GS115
6211 reactions and 186 genes.
The model file names no subsystems; reactions are grouped by the subsystem or pathway that their identifiers have in BiGG, VMH, KEGG or MetaCyc, so a group may be only a fragment of its pathway.

5708. export PAS_chr1-1_0292 subunit from n
   PAS_chr1-1_0292_subunit [nucleus] -> PAS_chr1-1_0292_subunit [cytoplasm]

5709. export PAS_chr1-1_0292 subunit from n
   PAS_chr1-1_0292_subunit [nucleus] -> PAS_chr1-1_0292_subunit [cytoplasm]

5710. Importing PAS_chr1-1_0331 into n
   PAS_chr1-1_0331_peptide [cytoplasm] -> PAS_chr1-1_0331_peptide [nucleus]

5711. export PAS_chr1-1_0331 subunit from n
   PAS_chr1-1_0331_subunit [nucleus] -> PAS_chr1-1_0331_subunit [cytoplasm]

5712. export PAS_chr1-1_0331 subunit from n
   PAS_chr1-1_0331_subunit [nucleus] -> PAS_chr1-1_0331_subunit [cytoplasm]

5713. Importing PAS_chr1-1_0335 into n
   PAS_chr1-1_0335_peptide [cytoplasm] -> PAS_chr1-1_0335_peptide [nucleus]

5714. export PAS_chr1-1_0335 subunit from n
   PAS_chr1-1_0335_subunit [nucleus] -> PAS_chr1-1_0335_subunit [cytoplasm]

5715. export PAS_chr1-1_0335 subunit from n
   PAS_chr1-1_0335_subunit [nucleus] -> PAS_chr1-1_0335_subunit [cytoplasm]

5716. Importing PAS_chr1-1_0349 into n
   PAS_chr1-1_0349_peptide [cytoplasm] -> PAS_chr1-1_0349_peptide [nucleus]

5717. export PAS_chr1-1_0349 subunit from n
   PAS_chr1-1_0349_subunit [nucleus] -> PAS_chr1-1_0349_subunit [cytoplasm]

5718. export PAS_chr1-1_0349 subunit from n
   PAS_chr1-1_0349_subunit [nucleus] -> PAS_chr1-1_0349_subunit [cytoplasm]

5719. Importing PAS_chr1-1_0377 into n
   PAS_chr1-1_0377_peptide [cytoplasm] -> PAS_chr1-1_0377_peptide [nucleus]

5720. export PAS_chr1-1_0377 subunit from n
   PAS_chr1-1_0377_subunit [nucleus] -> PAS_chr1-1_0377_subunit [cytoplasm]

5721. export PAS_chr1-1_0377 subunit from n
   PAS_chr1-1_0377_subunit [nucleus] -> PAS_chr1-1_0377_subunit [cytoplasm]

5722. Importing PAS_chr1-1_0414 into n
   PAS_chr1-1_0414_peptide [cytoplasm] -> PAS_chr1-1_0414_peptide [nucleus]

5723. export PAS_chr1-1_0414 subunit from n
   PAS_chr1-1_0414_subunit [nucleus] -> PAS_chr1-1_0414_subunit [cytoplasm]

5724. export PAS_chr1-1_0414 subunit from n
   PAS_chr1-1_0414_subunit [nucleus] -> PAS_chr1-1_0414_subunit [cytoplasm]

5725. Importing PAS_chr1-1_0443 into n
   PAS_chr1-1_0443_peptide [cytoplasm] -> PAS_chr1-1_0443_peptide [nucleus]

5726. export PAS_chr1-1_0443 subunit from n
   PAS_chr1-1_0443_subunit [nucleus] -> PAS_chr1-1_0443_subunit [cytoplasm]

5727. export PAS_chr1-1_0443 subunit from n
   PAS_chr1-1_0443_subunit [nucleus] -> PAS_chr1-1_0443_subunit [cytoplasm]

5728. Importing PAS_chr1-3_0056 into n
   PAS_chr1-3_0056_peptide [cytoplasm] -> PAS_chr1-3_0056_peptide [nucleus]

5729. export PAS_chr1-3_0056 subunit from n
   PAS_chr1-3_0056_subunit [nucleus] -> PAS_chr1-3_0056_subunit [cytoplasm]

5730. export PAS_chr1-3_0056 subunit from n
   PAS_chr1-3_0056_subunit [nucleus] -> PAS_chr1-3_0056_subunit [cytoplasm]

5731. Importing PAS_chr1-3_0110 into n
   PAS_chr1-3_0110_peptide [cytoplasm] -> PAS_chr1-3_0110_peptide [nucleus]

5732. export PAS_chr1-3_0110 subunit from n
   PAS_chr1-3_0110_subunit [nucleus] -> PAS_chr1-3_0110_subunit [cytoplasm]

5733. export PAS_chr1-3_0110 subunit from n
   PAS_chr1-3_0110_subunit [nucleus] -> PAS_chr1-3_0110_subunit [cytoplasm]

5734. Importing PAS_chr1-3_0112 into n
   PAS_chr1-3_0112_peptide [cytoplasm] -> PAS_chr1-3_0112_peptide [nucleus]

5735. export PAS_chr1-3_0112 subunit from n
   PAS_chr1-3_0112_subunit [nucleus] -> PAS_chr1-3_0112_subunit [cytoplasm]

5736. export PAS_chr1-3_0112 subunit from n
   PAS_chr1-3_0112_subunit [nucleus] -> PAS_chr1-3_0112_subunit [cytoplasm]

5737. Importing PAS_chr1-3_0123 into n
   PAS_chr1-3_0123_peptide [cytoplasm] -> PAS_chr1-3_0123_peptide [nucleus]

5738. export PAS_chr1-3_0123 subunit from n
   PAS_chr1-3_0123_subunit [nucleus] -> PAS_chr1-3_0123_subunit [cytoplasm]

5739. export PAS_chr1-3_0123 subunit from n
   PAS_chr1-3_0123_subunit [nucleus] -> PAS_chr1-3_0123_subunit [cytoplasm]

5740. Importing PAS_chr1-3_0188 into n
   PAS_chr1-3_0188_peptide [cytoplasm] -> PAS_chr1-3_0188_peptide [nucleus]

5741. export PAS_chr1-3_0188 subunit from n
   PAS_chr1-3_0188_subunit [nucleus] -> PAS_chr1-3_0188_subunit [cytoplasm]

5742. export PAS_chr1-3_0188 subunit from n
   PAS_chr1-3_0188_subunit [nucleus] -> PAS_chr1-3_0188_subunit [cytoplasm]

5743. Importing PAS_chr1-3_0228 into n
   PAS_chr1-3_0228_peptide [cytoplasm] -> PAS_chr1-3_0228_peptide [nucleus]

5744. export PAS_chr1-3_0228 subunit from n
   PAS_chr1-3_0228_subunit [nucleus] -> PAS_chr1-3_0228_subunit [cytoplasm]

5745. export PAS_chr1-3_0228 subunit from n
   PAS_chr1-3_0228_subunit [nucleus] -> PAS_chr1-3_0228_subunit [cytoplasm]

5746. Importing PAS_chr1-3_0272 into n
   PAS_chr1-3_0272_peptide [cytoplasm] -> PAS_chr1-3_0272_peptide [nucleus]

5747. export PAS_chr1-3_0272 subunit from n
   PAS_chr1-3_0272_subunit [nucleus] -> PAS_chr1-3_0272_subunit [cytoplasm]

5748. export PAS_chr1-3_0272 subunit from n
   PAS_chr1-3_0272_subunit [nucleus] -> PAS_chr1-3_0272_subunit [cytoplasm]

5749. Importing PAS_chr1-4_0211 into n
   PAS_chr1-4_0211_peptide [cytoplasm] -> PAS_chr1-4_0211_peptide [nucleus]

5750. export PAS_chr1-4_0211 subunit from n
   PAS_chr1-4_0211_subunit [nucleus] -> PAS_chr1-4_0211_subunit [cytoplasm]

5751. export PAS_chr1-4_0211 subunit from n
   PAS_chr1-4_0211_subunit [nucleus] -> PAS_chr1-4_0211_subunit [cytoplasm]

5752. Importing PAS_chr1-4_0276 into n
   PAS_chr1-4_0276_peptide [cytoplasm] -> PAS_chr1-4_0276_peptide [nucleus]

5753. export PAS_chr1-4_0276 subunit from n
   PAS_chr1-4_0276_subunit [nucleus] -> PAS_chr1-4_0276_subunit [cytoplasm]

5754. export PAS_chr1-4_0276 subunit from n
   PAS_chr1-4_0276_subunit [nucleus] -> PAS_chr1-4_0276_subunit [cytoplasm]

5755. Importing PAS_chr1-4_0277 into n
   PAS_chr1-4_0277_peptide [cytoplasm] -> PAS_chr1-4_0277_peptide [nucleus]

5756. export PAS_chr1-4_0277 subunit from n
   PAS_chr1-4_0277_subunit [nucleus] -> PAS_chr1-4_0277_subunit [cytoplasm]

5757. export PAS_chr1-4_0277 subunit from n
   PAS_chr1-4_0277_subunit [nucleus] -> PAS_chr1-4_0277_subunit [cytoplasm]

5758. Importing PAS_chr1-4_0285 into n
   PAS_chr1-4_0285_peptide [cytoplasm] -> PAS_chr1-4_0285_peptide [nucleus]

5759. export PAS_chr1-4_0285 subunit from n
   PAS_chr1-4_0285_subunit [nucleus] -> PAS_chr1-4_0285_subunit [cytoplasm]

5760. export PAS_chr1-4_0285 subunit from n
   PAS_chr1-4_0285_subunit [nucleus] -> PAS_chr1-4_0285_subunit [cytoplasm]

5761. Importing PAS_chr1-4_0311 into n
   PAS_chr1-4_0311_peptide [cytoplasm] -> PAS_chr1-4_0311_peptide [nucleus]

5762. export PAS_chr1-4_0311 subunit from n
   PAS_chr1-4_0311_subunit [nucleus] -> PAS_chr1-4_0311_subunit [cytoplasm]

5763. export PAS_chr1-4_0311 subunit from n
   PAS_chr1-4_0311_subunit [nucleus] -> PAS_chr1-4_0311_subunit [cytoplasm]

5764. Importing PAS_chr1-4_0319 into n
   PAS_chr1-4_0319_peptide [cytoplasm] -> PAS_chr1-4_0319_peptide [nucleus]

5765. export PAS_chr1-4_0319 subunit from n
   PAS_chr1-4_0319_subunit [nucleus] -> PAS_chr1-4_0319_subunit [cytoplasm]

5766. export PAS_chr1-4_0319 subunit from n
   PAS_chr1-4_0319_subunit [nucleus] -> PAS_chr1-4_0319_subunit [cytoplasm]

5767. Importing PAS_chr1-4_0356 into n
   PAS_chr1-4_0356_peptide [cytoplasm] -> PAS_chr1-4_0356_peptide [nucleus]

5768. export PAS_chr1-4_0356 subunit from n
   PAS_chr1-4_0356_subunit [nucleus] -> PAS_chr1-4_0356_subunit [cytoplasm]

5769. export PAS_chr1-4_0356 subunit from n
   PAS_chr1-4_0356_subunit [nucleus] -> PAS_chr1-4_0356_subunit [cytoplasm]

5770. Importing PAS_chr1-4_0403 into n
   PAS_chr1-4_0403_peptide [cytoplasm] -> PAS_chr1-4_0403_peptide [nucleus]

5771. export PAS_chr1-4_0403 subunit from n
   PAS_chr1-4_0403_subunit [nucleus] -> PAS_chr1-4_0403_subunit [cytoplasm]

5772. export PAS_chr1-4_0403 subunit from n
   PAS_chr1-4_0403_subunit [nucleus] -> PAS_chr1-4_0403_subunit [cytoplasm]

5773. PAS_chr1-4_0490_Post_translation_PSTA_sec_BIP_NEFS_complex
   3 H2O [cytoplasm] + 3 ATP [cytoplasm] + PAS_chr1-4_0490_translocate_3 [cytoplasm] -> 3 H+ [cytoplasm] + 3 Phosphate [cytoplasm] + 3 ADP [cytoplasm] + PAS_chr1-4_0490 [endoplasmic reticulum]

5774. PAS_chr1-4_0490_Signal peptidase
   H2O [cytoplasm] + PAS_chr1-4_0490_translocate_3 [cytoplasm] -> PAS_chr1-4_0490 [endoplasmic reticulum] + PAS_chr1-4_0490_sp [endoplasmic reticulum]

5775. PAS_chr1-4_0490_export sp to cytosol
   PAS_chr1-4_0490_sp [endoplasmic reticulum] -> PAS_chr1-4_0490_sp [cytoplasm]

5776. PAS_chr1-4_0490_Survaliancecplx formation of misfoled protein_Yos9p_Hrd1p_Hrd3p
   8 Ubiquitin_for_Transfer [cytoplasm] + PAS_chr1-4_0490_misf_G5 [endoplasmic reticulum] -> 8 Ubiquitin [cytoplasm] + PAS_chr1-4_0490_misf_G6 [cytoplasm]

5777. PAS_chr1-4_0490_COPII_common_ERGLA_Sec12p_Sar1p_Sec23p_Sec24p_Erv29p COPII formation
   PAS_chr1-4_0490_COP_coated [endoplasmic reticulum] -> PAS_chr1-4_0490_COP_coated [cytoplasm]

5778. PAS_chr1-4_0490_COPII_common_ERGLA_Ypt1p_Uso1p_Bet3p_Bet5p_Trs20p_Trs23p_Trs31p_Trs33p COPII fusion
   H2O [cytoplasm] + GTP [cytoplasm] + PAS_chr1-4_0490_COP_coated [cytoplasm] -> H+ [cytoplasm] + Phosphate [cytoplasm] + GDP [cytoplasm] + PAS_chr1-4_0490 [Golgi]

5779. PAS chr1-4 0490 mature transportFromGolgiToOthercompartment
   PAS_chr1-4_0490_mature [Golgi] -> PAS_chr1-4_0490_folding [cytoplasm]

5780. Importing PAS_chr1-4_0493 into n
   PAS_chr1-4_0493_peptide [cytoplasm] -> PAS_chr1-4_0493_peptide [nucleus]

5781. export PAS_chr1-4_0493 subunit from n
   PAS_chr1-4_0493_subunit [nucleus] -> PAS_chr1-4_0493_subunit [cytoplasm]

5782. export PAS_chr1-4_0493 subunit from n
   PAS_chr1-4_0493_subunit [nucleus] -> PAS_chr1-4_0493_subunit [cytoplasm]

5783. Importing PAS_chr1-4_0539 into n
   PAS_chr1-4_0539_peptide [cytoplasm] -> PAS_chr1-4_0539_peptide [nucleus]

5784. export PAS_chr1-4_0539 subunit from n
   PAS_chr1-4_0539_subunit [nucleus] -> PAS_chr1-4_0539_subunit [cytoplasm]

5785. export PAS_chr1-4_0539 subunit from n
   PAS_chr1-4_0539_subunit [nucleus] -> PAS_chr1-4_0539_subunit [cytoplasm]

5786. Importing PAS_chr1-4_0592 into n
   PAS_chr1-4_0592_peptide [cytoplasm] -> PAS_chr1-4_0592_peptide [nucleus]

5787. export PAS_chr1-4_0592 subunit from n
   PAS_chr1-4_0592_subunit [nucleus] -> PAS_chr1-4_0592_subunit [cytoplasm]

5788. export PAS_chr1-4_0592 subunit from n
   PAS_chr1-4_0592_subunit [nucleus] -> PAS_chr1-4_0592_subunit [cytoplasm]

5789. Importing PAS_chr1-4_0640 into n
   PAS_chr1-4_0640_peptide [cytoplasm] -> PAS_chr1-4_0640_peptide [nucleus]

5790. export PAS_chr1-4_0640 subunit from n
   PAS_chr1-4_0640_subunit [nucleus] -> PAS_chr1-4_0640_subunit [cytoplasm]

5791. export PAS_chr1-4_0640 subunit from n
   PAS_chr1-4_0640_subunit [nucleus] -> PAS_chr1-4_0640_subunit [cytoplasm]

5792. Importing PAS_chr1-4_0642 into n
   PAS_chr1-4_0642_peptide [cytoplasm] -> PAS_chr1-4_0642_peptide [nucleus]

5793. export PAS_chr1-4_0642 subunit from n
   PAS_chr1-4_0642_subunit [nucleus] -> PAS_chr1-4_0642_subunit [cytoplasm]

5794. export PAS_chr1-4_0642 subunit from n
   PAS_chr1-4_0642_subunit [nucleus] -> PAS_chr1-4_0642_subunit [cytoplasm]

5795. Importing PAS_chr1-4_0664 into n
   PAS_chr1-4_0664_peptide [cytoplasm] -> PAS_chr1-4_0664_peptide [nucleus]

5796. export PAS_chr1-4_0664 subunit from n
   PAS_chr1-4_0664_subunit [nucleus] -> PAS_chr1-4_0664_subunit [cytoplasm]

5797. export PAS_chr1-4_0664 subunit from n
   PAS_chr1-4_0664_subunit [nucleus] -> PAS_chr1-4_0664_subunit [cytoplasm]

5798. Importing PAS_chr2-1_0030 into n
   PAS_chr2-1_0030_peptide [cytoplasm] -> PAS_chr2-1_0030_peptide [nucleus]

5799. export PAS_chr2-1_0030 subunit from n
   PAS_chr2-1_0030_subunit [nucleus] -> PAS_chr2-1_0030_subunit [cytoplasm]

5800. export PAS_chr2-1_0030 subunit from n
   PAS_chr2-1_0030_subunit [nucleus] -> PAS_chr2-1_0030_subunit [cytoplasm]

5801. Importing PAS_chr2-1_0234 into n
   PAS_chr2-1_0234_peptide [cytoplasm] -> PAS_chr2-1_0234_peptide [nucleus]

5802. export PAS_chr2-1_0234 subunit from n
   PAS_chr2-1_0234_subunit [nucleus] -> PAS_chr2-1_0234_subunit [cytoplasm]

5803. export PAS_chr2-1_0234 subunit from n
   PAS_chr2-1_0234_subunit [nucleus] -> PAS_chr2-1_0234_subunit [cytoplasm]

5804. Importing PAS_chr2-1_0245 into n
   PAS_chr2-1_0245_peptide [cytoplasm] -> PAS_chr2-1_0245_peptide [nucleus]

5805. export PAS_chr2-1_0245 subunit from n
   PAS_chr2-1_0245_subunit [nucleus] -> PAS_chr2-1_0245_subunit [cytoplasm]

5806. export PAS_chr2-1_0245 subunit from n
   PAS_chr2-1_0245_subunit [nucleus] -> PAS_chr2-1_0245_subunit [cytoplasm]

5807. Importing PAS_chr2-1_0378 into n
   PAS_chr2-1_0378_peptide [cytoplasm] -> PAS_chr2-1_0378_peptide [nucleus]

5808. export PAS_chr2-1_0378 subunit from n
   PAS_chr2-1_0378_subunit [nucleus] -> PAS_chr2-1_0378_subunit [cytoplasm]

5809. export PAS_chr2-1_0378 subunit from n
   PAS_chr2-1_0378_subunit [nucleus] -> PAS_chr2-1_0378_subunit [cytoplasm]

5810. Importing PAS_chr2-1_0481 into n
   PAS_chr2-1_0481_peptide [cytoplasm] -> PAS_chr2-1_0481_peptide [nucleus]

5811. export PAS_chr2-1_0481 subunit from n
   PAS_chr2-1_0481_subunit [nucleus] -> PAS_chr2-1_0481_subunit [cytoplasm]

5812. export PAS_chr2-1_0481 subunit from n
   PAS_chr2-1_0481_subunit [nucleus] -> PAS_chr2-1_0481_subunit [cytoplasm]

5813. Importing PAS_chr2-1_0592 into n
   PAS_chr2-1_0592_peptide [cytoplasm] -> PAS_chr2-1_0592_peptide [nucleus]

5814. export PAS_chr2-1_0592 subunit from n
   PAS_chr2-1_0592_subunit [nucleus] -> PAS_chr2-1_0592_subunit [cytoplasm]

5815. export PAS_chr2-1_0592 subunit from n
   PAS_chr2-1_0592_subunit [nucleus] -> PAS_chr2-1_0592_subunit [cytoplasm]

5816. Importing PAS_chr2-1_0606 into n
   PAS_chr2-1_0606_peptide [cytoplasm] -> PAS_chr2-1_0606_peptide [nucleus]

5817. export PAS_chr2-1_0606 subunit from n
   PAS_chr2-1_0606_subunit [nucleus] -> PAS_chr2-1_0606_subunit [cytoplasm]

5818. export PAS_chr2-1_0606 subunit from n
   PAS_chr2-1_0606_subunit [nucleus] -> PAS_chr2-1_0606_subunit [cytoplasm]

5819. Importing PAS_chr2-1_0655 into n
   PAS_chr2-1_0655_peptide [cytoplasm] -> PAS_chr2-1_0655_peptide [nucleus]

5820. export PAS_chr2-1_0655 subunit from n
   PAS_chr2-1_0655_subunit [nucleus] -> PAS_chr2-1_0655_subunit [cytoplasm]

5821. export PAS_chr2-1_0655 subunit from n
   PAS_chr2-1_0655_subunit [nucleus] -> PAS_chr2-1_0655_subunit [cytoplasm]

5822. Importing PAS_chr2-1_0680 into n
   PAS_chr2-1_0680_peptide [cytoplasm] -> PAS_chr2-1_0680_peptide [nucleus]

5823. export PAS_chr2-1_0680 subunit from n
   PAS_chr2-1_0680_subunit [nucleus] -> PAS_chr2-1_0680_subunit [cytoplasm]

5824. export PAS_chr2-1_0680 subunit from n
   PAS_chr2-1_0680_subunit [nucleus] -> PAS_chr2-1_0680_subunit [cytoplasm]

5825. Importing PAS_chr2-1_0709 into n
   PAS_chr2-1_0709_peptide [cytoplasm] -> PAS_chr2-1_0709_peptide [nucleus]

5826. export PAS_chr2-1_0709 subunit from n
   PAS_chr2-1_0709_subunit [nucleus] -> PAS_chr2-1_0709_subunit [cytoplasm]

5827. export PAS_chr2-1_0709 subunit from n
   PAS_chr2-1_0709_subunit [nucleus] -> PAS_chr2-1_0709_subunit [cytoplasm]

5828. Importing PAS_chr2-1_0725 into n
   PAS_chr2-1_0725_peptide [cytoplasm] -> PAS_chr2-1_0725_peptide [nucleus]

5829. export PAS_chr2-1_0725 subunit from n
   PAS_chr2-1_0725_subunit [nucleus] -> PAS_chr2-1_0725_subunit [cytoplasm]

5830. export PAS_chr2-1_0725 subunit from n
   PAS_chr2-1_0725_subunit [nucleus] -> PAS_chr2-1_0725_subunit [cytoplasm]

5831. Importing PAS_chr2-1_0781 into n
   PAS_chr2-1_0781_peptide [cytoplasm] -> PAS_chr2-1_0781_peptide [nucleus]

5832. export PAS_chr2-1_0781 subunit from n
   PAS_chr2-1_0781_subunit [nucleus] -> PAS_chr2-1_0781_subunit [cytoplasm]

5833. export PAS_chr2-1_0781 subunit from n
   PAS_chr2-1_0781_subunit [nucleus] -> PAS_chr2-1_0781_subunit [cytoplasm]

5834. Importing PAS_chr2-1_0861 into n
   PAS_chr2-1_0861_peptide [cytoplasm] -> PAS_chr2-1_0861_peptide [nucleus]

5835. export PAS_chr2-1_0861 subunit from n
   PAS_chr2-1_0861_subunit [nucleus] -> PAS_chr2-1_0861_subunit [cytoplasm]

5836. export PAS_chr2-1_0861 subunit from n
   PAS_chr2-1_0861_subunit [nucleus] -> PAS_chr2-1_0861_subunit [cytoplasm]

5837. Importing PAS_chr2-1_0863 into n
   PAS_chr2-1_0863_peptide [cytoplasm] -> PAS_chr2-1_0863_peptide [nucleus]

5838. export PAS_chr2-1_0863 subunit from n
   PAS_chr2-1_0863_subunit [nucleus] -> PAS_chr2-1_0863_subunit [cytoplasm]

5839. export PAS_chr2-1_0863 subunit from n
   PAS_chr2-1_0863_subunit [nucleus] -> PAS_chr2-1_0863_subunit [cytoplasm]

5840. Importing PAS_chr2-2_0045 into n
   PAS_chr2-2_0045_peptide [cytoplasm] -> PAS_chr2-2_0045_peptide [nucleus]

5841. export PAS_chr2-2_0045 subunit from n
   PAS_chr2-2_0045_subunit [nucleus] -> PAS_chr2-2_0045_subunit [cytoplasm]

5842. export PAS_chr2-2_0045 subunit from n
   PAS_chr2-2_0045_subunit [nucleus] -> PAS_chr2-2_0045_subunit [cytoplasm]

5843. Importing PAS_chr2-2_0055 into n
   PAS_chr2-2_0055_peptide [cytoplasm] -> PAS_chr2-2_0055_peptide [nucleus]

5844. export PAS_chr2-2_0055 subunit from n
   PAS_chr2-2_0055_subunit [nucleus] -> PAS_chr2-2_0055_subunit [cytoplasm]

5845. export PAS_chr2-2_0055 subunit from n
   PAS_chr2-2_0055_subunit [nucleus] -> PAS_chr2-2_0055_subunit [cytoplasm]

5846. Importing PAS_chr2-2_0099 into n
   PAS_chr2-2_0099_peptide [cytoplasm] -> PAS_chr2-2_0099_peptide [nucleus]

5847. export PAS_chr2-2_0099 subunit from n
   PAS_chr2-2_0099_subunit [nucleus] -> PAS_chr2-2_0099_subunit [cytoplasm]

5848. export PAS_chr2-2_0099 subunit from n
   PAS_chr2-2_0099_subunit [nucleus] -> PAS_chr2-2_0099_subunit [cytoplasm]

5849. Importing PAS_chr2-2_0129 into n
   PAS_chr2-2_0129_peptide [cytoplasm] -> PAS_chr2-2_0129_peptide [nucleus]

5850. export PAS_chr2-2_0129 subunit from n
   PAS_chr2-2_0129_subunit [nucleus] -> PAS_chr2-2_0129_subunit [cytoplasm]

5851. export PAS_chr2-2_0129 subunit from n
   PAS_chr2-2_0129_subunit [nucleus] -> PAS_chr2-2_0129_subunit [cytoplasm]

5852. Importing PAS_chr2-2_0130 into n
   PAS_chr2-2_0130_peptide [cytoplasm] -> PAS_chr2-2_0130_peptide [nucleus]

5853. export PAS_chr2-2_0130 subunit from n
   PAS_chr2-2_0130_subunit [nucleus] -> PAS_chr2-2_0130_subunit [cytoplasm]

5854. export PAS_chr2-2_0130 subunit from n
   PAS_chr2-2_0130_subunit [nucleus] -> PAS_chr2-2_0130_subunit [cytoplasm]

5855. Importing PAS_chr2-2_0196 into n
   PAS_chr2-2_0196_peptide [cytoplasm] -> PAS_chr2-2_0196_peptide [nucleus]

5856. export PAS_chr2-2_0196 subunit from n
   PAS_chr2-2_0196_subunit [nucleus] -> PAS_chr2-2_0196_subunit [cytoplasm]

5857. export PAS_chr2-2_0196 subunit from n
   PAS_chr2-2_0196_subunit [nucleus] -> PAS_chr2-2_0196_subunit [cytoplasm]

5858. Importing PAS_chr2-2_0242 into n
   PAS_chr2-2_0242_peptide [cytoplasm] -> PAS_chr2-2_0242_peptide [nucleus]

5859. export PAS_chr2-2_0242 subunit from n
   PAS_chr2-2_0242_subunit [nucleus] -> PAS_chr2-2_0242_subunit [cytoplasm]

5860. export PAS_chr2-2_0242 subunit from n
   PAS_chr2-2_0242_subunit [nucleus] -> PAS_chr2-2_0242_subunit [cytoplasm]

5861. Importing PAS_chr2-2_0379 into n
   PAS_chr2-2_0379_peptide [cytoplasm] -> PAS_chr2-2_0379_peptide [nucleus]

5862. export PAS_chr2-2_0379 subunit from n
   PAS_chr2-2_0379_subunit [nucleus] -> PAS_chr2-2_0379_subunit [cytoplasm]

5863. export PAS_chr2-2_0379 subunit from n
   PAS_chr2-2_0379_subunit [nucleus] -> PAS_chr2-2_0379_subunit [cytoplasm]

5864. Importing PAS_chr3_0065 into n
   PAS_chr3_0065_peptide [cytoplasm] -> PAS_chr3_0065_peptide [nucleus]

5865. export PAS_chr3_0065 subunit from n
   PAS_chr3_0065_subunit [nucleus] -> PAS_chr3_0065_subunit [cytoplasm]

5866. Importing PAS_chr3_0094 into n
   PAS_chr3_0094_peptide [cytoplasm] -> PAS_chr3_0094_peptide [nucleus]

5867. export PAS_chr3_0094 subunit from n
   PAS_chr3_0094_subunit [nucleus] -> PAS_chr3_0094_subunit [cytoplasm]

5868. Importing PAS_chr3_0110 into n
   PAS_chr3_0110_peptide [cytoplasm] -> PAS_chr3_0110_peptide [nucleus]

5869. export PAS_chr3_0110 subunit from n
   PAS_chr3_0110_subunit [nucleus] -> PAS_chr3_0110_subunit [cytoplasm]

5870. Importing PAS_chr3_0131 into n
   PAS_chr3_0131_peptide [cytoplasm] -> PAS_chr3_0131_peptide [nucleus]

5871. export PAS_chr3_0131 subunit from n
   PAS_chr3_0131_subunit [nucleus] -> PAS_chr3_0131_subunit [cytoplasm]

5872. Importing PAS_chr3_0160 into n
   PAS_chr3_0160_peptide [cytoplasm] -> PAS_chr3_0160_peptide [nucleus]

5873. export PAS_chr3_0160 subunit from n
   PAS_chr3_0160_subunit [nucleus] -> PAS_chr3_0160_subunit [cytoplasm]

5874. Importing PAS_chr3_0207 into n
   PAS_chr3_0207_peptide [cytoplasm] -> PAS_chr3_0207_peptide [nucleus]

5875. export PAS_chr3_0207 subunit from n
   PAS_chr3_0207_subunit [nucleus] -> PAS_chr3_0207_subunit [cytoplasm]

5876. Importing PAS_chr3_0212 into n
   PAS_chr3_0212_peptide [cytoplasm] -> PAS_chr3_0212_peptide [nucleus]

5877. export PAS_chr3_0212 subunit from n
   PAS_chr3_0212_subunit [nucleus] -> PAS_chr3_0212_subunit [cytoplasm]

5878. Importing PAS_chr3_0240 into n
   PAS_chr3_0240_peptide [cytoplasm] -> PAS_chr3_0240_peptide [nucleus]

5879. export PAS_chr3_0240 subunit from n
   PAS_chr3_0240_subunit [nucleus] -> PAS_chr3_0240_subunit [cytoplasm]

5880. Importing PAS_chr3_0268 into n
   PAS_chr3_0268_peptide [cytoplasm] -> PAS_chr3_0268_peptide [nucleus]

5881. export PAS_chr3_0268 subunit from n
   PAS_chr3_0268_subunit [nucleus] -> PAS_chr3_0268_subunit [cytoplasm]

5882. PAS_chr3_0290_Post_translation_PSTA_sec_BIP_NEFS_complex
   7 H2O [cytoplasm] + 7 ATP [cytoplasm] + PAS_chr3_0290_translocate_3 [cytoplasm] -> 7 H+ [cytoplasm] + 7 Phosphate [cytoplasm] + 7 ADP [cytoplasm] + PAS_chr3_0290 [endoplasmic reticulum]

5883. PAS_chr3_0290_Signal peptidase
   H2O [cytoplasm] + PAS_chr3_0290_translocate_3 [cytoplasm] -> PAS_chr3_0290 [endoplasmic reticulum] + PAS_chr3_0290_sp [endoplasmic reticulum]

5884. PAS_chr3_0290_export sp to cytosol
   PAS_chr3_0290_sp [endoplasmic reticulum] -> PAS_chr3_0290_sp [cytoplasm]

5885. PAS_chr3_0290_OG_M1_M9_Survaliancecplx formation of misfoled protein_Yos9p_Hrd1p_Hrd3p
   8 Ubiquitin_for_Transfer [cytoplasm] + PAS_chr3_0290_OG_M1_M9_misf_G5 [endoplasmic reticulum] -> 8 Ubiquitin [cytoplasm] + PAS_chr3_0290_OG_M1_M9_misf_G6 [cytoplasm]

5886. PAS chr3 0290 OG M1 M9 ERAD sec Dsk2p Rad23p Png1p Uba1p complex
   PAS_chr3_0290_OG_M1_M9_misf_G6 [cytoplasm] -> 2 N-Acetyl-D-glucosamine 1-phosphate [cytoplasm] + 10 D-Mannose [endoplasmic reticulum] + PAS_chr3_0290_misfolding [cytoplasm]

5887. PAS_chr3_0290_OG_M1_M8_COPII_common_ERGLA_Sec12p_Sar1p_Sec23p_Sec24p_Erv29p COPII formation
   PAS_chr3_0290_OG_M1_M8_COP_coated [endoplasmic reticulum] -> PAS_chr3_0290_OG_M1_M8_COP_coated [cytoplasm]

5888. PAS_chr3_0290_OG_M1_M8_COPII_common_ERGLA_Ypt1p_Uso1p_bug1p_Bet3p_Bet5p_Trs20p_Trs23p_Trs31p_Trs33p COPII fusion
   H2O [cytoplasm] + GTP [cytoplasm] + PAS_chr3_0290_OG_M1_M8_COP_coated [cytoplasm] -> H+ [cytoplasm] + Phosphate [cytoplasm] + GDP [cytoplasm] + PAS_chr3_0290_OG_M1_M8 [Golgi]

5889. PAS_chr3_0290_OG_M1_M8_GNG_G4_GOG_G1_mature_Direct vacuol transit pathway_Apl6p_Aps3p_Apm3p_Apl5p_Vam3p_Clc1p_Chc1p_Arf1p_Swa2p_Vps1p
   4 H2O [cytoplasm] + 4 GTP [cytoplasm] + PAS_chr3_0290_OG_M1_M8_GNG_G4_GOG_G1_mature [Golgi] -> 4 H+ [cytoplasm] + 4 Phosphate [cytoplasm] + 4 GDP [cytoplasm] + PAS_chr3_0290_folding [vacuolar membrane]

5890. Importing PAS_chr3_0344 into n
   PAS_chr3_0344_peptide [cytoplasm] -> PAS_chr3_0344_peptide [nucleus]

5891. export PAS_chr3_0344 subunit from n
   PAS_chr3_0344_subunit [nucleus] -> PAS_chr3_0344_subunit [cytoplasm]

5892. Importing PAS_chr3_0573 into n
   PAS_chr3_0573_peptide [cytoplasm] -> PAS_chr3_0573_peptide [nucleus]

5893. export PAS_chr3_0573 subunit from n
   PAS_chr3_0573_subunit [nucleus] -> PAS_chr3_0573_subunit [cytoplasm]

5894. Importing PAS_chr3_0681 into m
   PAS_chr3_0681_peptide [cytoplasm] -> PAS_chr3_0681_peptide [mitochondrion]

5895. export PAS_chr3_0681 subunit from m
   PAS_chr3_0681_subunit [mitochondrion] -> PAS_chr3_0681_subunit [cytoplasm]

5896. Importing PAS_chr3_0683 into n
   PAS_chr3_0683_peptide [cytoplasm] -> PAS_chr3_0683_peptide [nucleus]

5897. export PAS_chr3_0683 subunit from n
   PAS_chr3_0683_subunit [nucleus] -> PAS_chr3_0683_subunit [cytoplasm]

5898. Importing PAS_chr3_0684 into n
   PAS_chr3_0684_peptide [cytoplasm] -> PAS_chr3_0684_peptide [nucleus]

5899. export PAS_chr3_0684 subunit from n
   PAS_chr3_0684_subunit [nucleus] -> PAS_chr3_0684_subunit [cytoplasm]

5900. Importing PAS_chr3_0722 into n
   PAS_chr3_0722_peptide [cytoplasm] -> PAS_chr3_0722_peptide [nucleus]

5901. export PAS_chr3_0722 subunit from n
   PAS_chr3_0722_subunit [nucleus] -> PAS_chr3_0722_subunit [cytoplasm]

5902. Importing PAS_chr3_0738 into n
   PAS_chr3_0738_peptide [cytoplasm] -> PAS_chr3_0738_peptide [nucleus]

5903. export PAS_chr3_0738 subunit from n
   PAS_chr3_0738_subunit [nucleus] -> PAS_chr3_0738_subunit [cytoplasm]

5904. Importing PAS_chr3_0757 into n
   PAS_chr3_0757_peptide [cytoplasm] -> PAS_chr3_0757_peptide [nucleus]

5905. export PAS_chr3_0757 subunit from n
   PAS_chr3_0757_subunit [nucleus] -> PAS_chr3_0757_subunit [cytoplasm]

5906. Importing PAS_chr3_0782 into n
   PAS_chr3_0782_peptide [cytoplasm] -> PAS_chr3_0782_peptide [nucleus]

5907. export PAS_chr3_0782 subunit from n
   PAS_chr3_0782_subunit [nucleus] -> PAS_chr3_0782_subunit [cytoplasm]

5908. Importing PAS_chr3_0785 into n
   PAS_chr3_0785_peptide [cytoplasm] -> PAS_chr3_0785_peptide [nucleus]

5909. export PAS_chr3_0785 subunit from n
   PAS_chr3_0785_subunit [nucleus] -> PAS_chr3_0785_subunit [cytoplasm]

5910. Importing PAS_chr3_0818 into n
   PAS_chr3_0818_peptide [cytoplasm] -> PAS_chr3_0818_peptide [nucleus]

5911. export PAS_chr3_0818 subunit from n
   PAS_chr3_0818_subunit [nucleus] -> PAS_chr3_0818_subunit [cytoplasm]

5912. Importing PAS_chr3_0846 into n
   PAS_chr3_0846_peptide [cytoplasm] -> PAS_chr3_0846_peptide [nucleus]

5913. export PAS_chr3_0846 subunit from n
   PAS_chr3_0846_subunit [nucleus] -> PAS_chr3_0846_subunit [cytoplasm]

5914. Importing PAS_chr3_0903 into n
   PAS_chr3_0903_peptide [cytoplasm] -> PAS_chr3_0903_peptide [nucleus]

5915. export PAS_chr3_0903 subunit from n
   PAS_chr3_0903_subunit [nucleus] -> PAS_chr3_0903_subunit [cytoplasm]

5916. Importing PAS_chr3_0991 into n
   PAS_chr3_0991_peptide [cytoplasm] -> PAS_chr3_0991_peptide [nucleus]

5917. export PAS_chr3_0991 subunit from n
   PAS_chr3_0991_subunit [nucleus] -> PAS_chr3_0991_subunit [cytoplasm]

5918. Importing PAS_chr3_1036 into n
   PAS_chr3_1036_peptide [cytoplasm] -> PAS_chr3_1036_peptide [nucleus]

5919. export PAS_chr3_1036 subunit from n
   PAS_chr3_1036_subunit [nucleus] -> PAS_chr3_1036_subunit [cytoplasm]

5920. Importing PAS_chr3_1041 into n
   PAS_chr3_1041_peptide [cytoplasm] -> PAS_chr3_1041_peptide [nucleus]

5921. export PAS_chr3_1041 subunit from n
   PAS_chr3_1041_subunit [nucleus] -> PAS_chr3_1041_subunit [cytoplasm]

5922. Importing PAS_chr3_1103 into n
   PAS_chr3_1103_peptide [cytoplasm] -> PAS_chr3_1103_peptide [nucleus]

5923. export PAS_chr3_1103 subunit from n
   PAS_chr3_1103_subunit [nucleus] -> PAS_chr3_1103_subunit [cytoplasm]

5924. Importing PAS_chr3_1118 into n
   PAS_chr3_1118_peptide [cytoplasm] -> PAS_chr3_1118_peptide [nucleus]

5925. export PAS_chr3_1118 subunit from n
   PAS_chr3_1118_subunit [nucleus] -> PAS_chr3_1118_subunit [cytoplasm]

5926. Importing PAS_chr3_1129 into n
   PAS_chr3_1129_peptide [cytoplasm] -> PAS_chr3_1129_peptide [nucleus]

5927. export PAS_chr3_1129 subunit from n
   PAS_chr3_1129_subunit [nucleus] -> PAS_chr3_1129_subunit [cytoplasm]

5928. Importing PAS_chr4_0030 into n
   PAS_chr4_0030_peptide [cytoplasm] -> PAS_chr4_0030_peptide [nucleus]

5929. export PAS_chr4_0030 subunit from n
   PAS_chr4_0030_subunit [nucleus] -> PAS_chr4_0030_subunit [cytoplasm]

5930. Importing PAS_chr4_0105 into n
   PAS_chr4_0105_peptide [cytoplasm] -> PAS_chr4_0105_peptide [nucleus]

5931. export PAS_chr4_0105 subunit from n
   PAS_chr4_0105_subunit [nucleus] -> PAS_chr4_0105_subunit [cytoplasm]

5932. Importing PAS_chr4_0185 into n
   PAS_chr4_0185_peptide [cytoplasm] -> PAS_chr4_0185_peptide [nucleus]

5933. export PAS_chr4_0185 subunit from n
   PAS_chr4_0185_subunit [nucleus] -> PAS_chr4_0185_subunit [cytoplasm]

5934. Importing PAS_chr4_0231 into n
   PAS_chr4_0231_peptide [cytoplasm] -> PAS_chr4_0231_peptide [nucleus]

5935. export PAS_chr4_0231 subunit from n
   PAS_chr4_0231_subunit [nucleus] -> PAS_chr4_0231_subunit [cytoplasm]

5936. Importing PAS_chr4_0258 into n
   PAS_chr4_0258_peptide [cytoplasm] -> PAS_chr4_0258_peptide [nucleus]

5937. export PAS_chr4_0258 subunit from n
   PAS_chr4_0258_subunit [nucleus] -> PAS_chr4_0258_subunit [cytoplasm]

5938. Importing PAS_chr4_0278 into n
   PAS_chr4_0278_peptide [cytoplasm] -> PAS_chr4_0278_peptide [nucleus]

5939. export PAS_chr4_0278 subunit from n
   PAS_chr4_0278_subunit [nucleus] -> PAS_chr4_0278_subunit [cytoplasm]

5940. Importing PAS_chr4_0299 into n
   PAS_chr4_0299_peptide [cytoplasm] -> PAS_chr4_0299_peptide [nucleus]

5941. export PAS_chr4_0299 subunit from n
   PAS_chr4_0299_subunit [nucleus] -> PAS_chr4_0299_subunit [cytoplasm]

5942. Importing PAS_chr4_0423 into n
   PAS_chr4_0423_peptide [cytoplasm] -> PAS_chr4_0423_peptide [nucleus]

5943. export PAS_chr4_0423 subunit from n
   PAS_chr4_0423_subunit [nucleus] -> PAS_chr4_0423_subunit [cytoplasm]

5944. Importing PAS_chr4_0464 into n
   PAS_chr4_0464_peptide [cytoplasm] -> PAS_chr4_0464_peptide [nucleus]

5945. export PAS_chr4_0464 subunit from n
   PAS_chr4_0464_subunit [nucleus] -> PAS_chr4_0464_subunit [cytoplasm]

5946. Importing PAS_chr4_0512 into n
   PAS_chr4_0512_peptide [cytoplasm] -> PAS_chr4_0512_peptide [nucleus]

5947. export PAS_chr4_0512 subunit from n
   PAS_chr4_0512_subunit [nucleus] -> PAS_chr4_0512_subunit [cytoplasm]

5948. Importing PAS_chr4_0547 into n
   PAS_chr4_0547_peptide [cytoplasm] -> PAS_chr4_0547_peptide [nucleus]

5949. export PAS_chr4_0547 subunit from n
   PAS_chr4_0547_subunit [nucleus] -> PAS_chr4_0547_subunit [cytoplasm]

5950. Importing PAS_chr4_0661 into n
   PAS_chr4_0661_peptide [cytoplasm] -> PAS_chr4_0661_peptide [nucleus]

5951. export PAS_chr4_0661 subunit from n
   PAS_chr4_0661_subunit [nucleus] -> PAS_chr4_0661_subunit [cytoplasm]

5952. Importing PAS_chr4_0667 into n
   PAS_chr4_0667_peptide [cytoplasm] -> PAS_chr4_0667_peptide [nucleus]

5953. export PAS_chr4_0667 subunit from n
   PAS_chr4_0667_subunit [nucleus] -> PAS_chr4_0667_subunit [cytoplasm]

5954. Importing PAS_chr4_0701 into n
   PAS_chr4_0701_peptide [cytoplasm] -> PAS_chr4_0701_peptide [nucleus]

5955. export PAS_chr4_0701 subunit from n
   PAS_chr4_0701_subunit [nucleus] -> PAS_chr4_0701_subunit [cytoplasm]

5956. Importing PAS_chr4_0716 into n
   PAS_chr4_0716_peptide [cytoplasm] -> PAS_chr4_0716_peptide [nucleus]

5957. export PAS_chr4_0716 subunit from n
   PAS_chr4_0716_subunit [nucleus] -> PAS_chr4_0716_subunit [cytoplasm]

5958. Importing PAS_chr4_0717 into n
   PAS_chr4_0717_peptide [cytoplasm] -> PAS_chr4_0717_peptide [nucleus]

5959. export PAS_chr4_0717 subunit from n
   PAS_chr4_0717_subunit [nucleus] -> PAS_chr4_0717_subunit [cytoplasm]

5960. Importing PAS_chr4_0728 into n
   PAS_chr4_0728_peptide [cytoplasm] -> PAS_chr4_0728_peptide [nucleus]

5961. export PAS_chr4_0728 subunit from n
   PAS_chr4_0728_subunit [nucleus] -> PAS_chr4_0728_subunit [cytoplasm]

5962. Importing PAS_chr4_0742 into n
   PAS_chr4_0742_peptide [cytoplasm] -> PAS_chr4_0742_peptide [nucleus]

5963. export PAS_chr4_0742 subunit from n
   PAS_chr4_0742_subunit [nucleus] -> PAS_chr4_0742_subunit [cytoplasm]

5964. Importing PAS_chr4_0750 into n
   PAS_chr4_0750_peptide [cytoplasm] -> PAS_chr4_0750_peptide [nucleus]

5965. export PAS_chr4_0750 subunit from n
   PAS_chr4_0750_subunit [nucleus] -> PAS_chr4_0750_subunit [cytoplasm]

5966. Importing PAS_chr4_0761 into n
   PAS_chr4_0761_peptide [cytoplasm] -> PAS_chr4_0761_peptide [nucleus]

5967. export PAS_chr4_0761 subunit from n
   PAS_chr4_0761_subunit [nucleus] -> PAS_chr4_0761_subunit [cytoplasm]

5968. Importing PAS_chr4_0803 into n
   PAS_chr4_0803_peptide [cytoplasm] -> PAS_chr4_0803_peptide [nucleus]

5969. export PAS_chr4_0803 subunit from n
   PAS_chr4_0803_subunit [nucleus] -> PAS_chr4_0803_subunit [cytoplasm]

5970. Importing PAS_chr4_0831 into n
   PAS_chr4_0831_peptide [cytoplasm] -> PAS_chr4_0831_peptide [nucleus]

5971. export PAS_chr4_0831 subunit from n
   PAS_chr4_0831_subunit [nucleus] -> PAS_chr4_0831_subunit [cytoplasm]

5972. Importing PAS_chr4_0872 into n
   PAS_chr4_0872_peptide [cytoplasm] -> PAS_chr4_0872_peptide [nucleus]

5973. export PAS_chr4_0872 subunit from n
   PAS_chr4_0872_subunit [nucleus] -> PAS_chr4_0872_subunit [cytoplasm]

5974. Importing PAS_chr4_0901 into n
   PAS_chr4_0901_peptide [cytoplasm] -> PAS_chr4_0901_peptide [nucleus]

5975. export PAS_chr4_0901 subunit from n
   PAS_chr4_0901_subunit [nucleus] -> PAS_chr4_0901_subunit [cytoplasm]

5976. Importing PAS_chr4_0930 into n
   PAS_chr4_0930_peptide [cytoplasm] -> PAS_chr4_0930_peptide [nucleus]

5977. export PAS_chr4_0930 subunit from n
   PAS_chr4_0930_subunit [nucleus] -> PAS_chr4_0930_subunit [cytoplasm]

5978. Importing PAS_chr4_0952 into n
   PAS_chr4_0952_peptide [cytoplasm] -> PAS_chr4_0952_peptide [nucleus]

5979. export PAS_chr4_0952 subunit from n
   PAS_chr4_0952_subunit [nucleus] -> PAS_chr4_0952_subunit [cytoplasm]

5980. Importing PAS_chr4_0966 into n
   PAS_chr4_0966_peptide [cytoplasm] -> PAS_chr4_0966_peptide [nucleus]

5981. export PAS_chr4_0966 subunit from n
   PAS_chr4_0966_subunit [nucleus] -> PAS_chr4_0966_subunit [cytoplasm]

5982. dummyER_Post_translation_PSTA_sec_BIP_NEFS_complex
   dummyER_translocate_3 [cytoplasm] -> dummyER [endoplasmic reticulum]

5983. dummyER_Signal peptidase
   H2O [cytoplasm] + dummyER_translocate_3 [cytoplasm] -> dummyER [endoplasmic reticulum] + dummyER_sp [endoplasmic reticulum]

5984. dummyER_export sp to cytosol
   dummyER_sp [endoplasmic reticulum] -> dummyER_sp [cytoplasm]

5985. dummyER_DSB_GPI_G6_OG_M1_M9_Survaliancecplx formation of misfoled protein_Yos9p_Hrd1p_Hrd3p
   8 Ubiquitin_for_Transfer [cytoplasm] + dummyER_DSB_GPI_G6_OG_M1_M9_misf_G5 [endoplasmic reticulum] -> 8 Ubiquitin [cytoplasm] + dummyER_DSB_GPI_G6_OG_M1_M9_misf_G6 [cytoplasm]

5986. dummyER DSB GPI G6 OG M1 M9 ERAD sec Dsk2p Rad23p Png1p Uba1p complex
   dummyER_DSB_GPI_G6_OG_M1_M9_misf_G6 [cytoplasm] -> 0.256973 N-Acetyl-D-glucosamine 1-phosphate [cytoplasm] + 0.953892 D-Mannose [endoplasmic reticulum] + dummyER_misfolding [cytoplasm]

5987. dummyER_DSB_GPI_G6_OG_M1_M8_COPII_GPI_ERGLB_Sec13p_Sec31p_Sec16p_Sed4p_Sec5p_Sec17p COPII formation
   dummyER_DSB_GPI_G6_OG_M1_M8_GPI_G1_COP [endoplasmic reticulum] -> dummyER_DSB_GPI_G6_OG_M1_M8_GPI_G2_COP [cytoplasm]

5988. dummyER_DSB_GPI_G6_OG_M1_M8_COPII_GPI_ERGLB_Ypt1p_Uso1p_Bet3p_Bet5p_Trs20p_Trs23p_Trs31p_Trs33p_complex COPII fusion
   H2O [cytoplasm] + GTP [cytoplasm] + dummyER_DSB_GPI_G6_OG_M1_M8_GPI_G2_COP [cytoplasm] -> H+ [cytoplasm] + Phosphate [cytoplasm] + GDP [cytoplasm] + dummyER_DSB_GPI_G6_OG_M1_M8 [Golgi]

5989. dummyER DSB GPI G6 OG M1 M8 GNG G4 GOG G1 mature transportFromGolgiToOthercompartment
   dummyER_DSB_GPI_G6_OG_M1_M8_GNG_G4_GOG_G1_mature [Golgi] -> dummyER_folding [cytoplasm]

5990. PAS_chr1_BGL_Post_translation_PSTA_sec_BIP_NEFS_complex
   12 H2O [cytoplasm] + 12 ATP [cytoplasm] + PAS_chr1_BGL_translocate_3 [cytoplasm] -> 12 H+ [cytoplasm] + 12 Phosphate [cytoplasm] + 12 ADP [cytoplasm] + PAS_chr1_BGL [endoplasmic reticulum]

5991. PAS_chr1_BGL_Signal peptidase
   H2O [cytoplasm] + PAS_chr1_BGL_translocate_3 [cytoplasm] -> PAS_chr1_BGL [endoplasmic reticulum] + PAS_chr1_BGL_sp [endoplasmic reticulum]

5992. PAS_chr1_BGL_export sp to cytosol
   PAS_chr1_BGL_sp [endoplasmic reticulum] -> PAS_chr1_BGL_sp [cytoplasm]

5993. PAS_chr1_BGL_Survaliancecplx formation of misfoled protein_Yos9p_Hrd1p_Hrd3p
   8 Ubiquitin_for_Transfer [cytoplasm] + PAS_chr1_BGL_misf_G5 [endoplasmic reticulum] -> 8 Ubiquitin [cytoplasm] + PAS_chr1_BGL_misf_G6 [cytoplasm]

5994. PAS_chr1_BGL_COPII_common_ERGLA_Sec12p_Sar1p_Sec23p_Sec24p_Erv29p COPII formation
   PAS_chr1_BGL_COP_coated [endoplasmic reticulum] -> PAS_chr1_BGL_COP_coated [cytoplasm]

5995. PAS_chr1_BGL_COPII_common_ERGLA_Ypt1p_Uso1p_Bet3p_Bet5p_Trs20p_Trs23p_Trs31p_Trs33p COPII fusion
   H2O [cytoplasm] + GTP [cytoplasm] + PAS_chr1_BGL_COP_coated [cytoplasm] -> H+ [cytoplasm] + Phosphate [cytoplasm] + GDP [cytoplasm] + PAS_chr1_BGL [Golgi]

5996. PAS chr1 BGL mature HDSVI Arf1p Pep12p Swa2p Chc1p Clc1p Apl4p Apl2p Apm1p Aps1p
   H2O [cytoplasm] + GTP [cytoplasm] + PAS_chr1_BGL_mature [Golgi] -> H+ [cytoplasm] + Phosphate [cytoplasm] + GDP [cytoplasm] + PAS_chr1_BGL_mature [cell envelope]

5997. PAS chr1 BGL mature HDSVII Vps1p Chc1p Clc1p
   H2O [cytoplasm] + GTP [cytoplasm] + PAS_chr1_BGL_mature [cell envelope] -> H+ [cytoplasm] + Phosphate [cytoplasm] + GDP [cytoplasm] + PAS_chr1_BGL_folding [extracellular]

5998. 4-aminobutyrate reversible transport in via proton symport
   H+ [extracellular] + 4-Aminobutanoate [extracellular] -> H+ [cytoplasm] + 4-Aminobutanoate [cytoplasm]
   Genes: PAS_chr2-1_0129

5999. 4-aminobutyrate reversible transport in via proton symport
   H+ [cytoplasm] + 4-Aminobutanoate [cytoplasm] -> H+ [extracellular] + 4-Aminobutanoate [extracellular]
   Genes: PAS_chr2-1_0129

6000. 4-aminobutyrate reversible transport in via proton symport
   H+ [extracellular] + 4-Aminobutanoate [extracellular] -> H+ [cytoplasm] + 4-Aminobutanoate [cytoplasm]
   Genes: PAS_chr3_0511

6001. 4-aminobutyrate reversible transport in via proton symport
   H+ [cytoplasm] + 4-Aminobutanoate [cytoplasm] -> H+ [extracellular] + 4-Aminobutanoate [extracellular]
   Genes: PAS_chr3_0511

6002. ubiquinol-6 cytochrome c reductase
   2 H+ [mitochondrion] + 2 Ferricytochrome c [mitochondrion] + Ubiquinol-6 [mitochondrion] -> 2 Ferrocytochrome C [mitochondrion] + Ubiquinone-6 [mitochondrion] + 4 H+ [mitochondrial membrane]
   Genes: PAS_chr2-1_0850 and PAS_chr1-1_0322 and PAS_chr1-1_0322 and PAS_chr1-4_0313 and PAS_chr4_0018